One subsystem of . (ModelSEED/MicrobiomeNotebooks), a genome-scale metabolic model of Bacteroides caccae ATCC 43185: 10 reactions and 5 genes.
The model file names no subsystems; reactions are grouped by the subsystem or pathway that their identifiers have in BiGG, VMH, KEGG or MetaCyc, so a group may be only a fragment of its pathway.

1. D-ribulose 5-phosphate formate-lyase (L-3,4-dihydroxybutan-2-one 4-phosphate-forming), EC 4.1.99.12
   D-Ribulose5-phosphate → Formate + H+ + 3-4-dihydroxy-2-butanone4-phosphate  (cytosol)
   Genes: BGJBIG_00865

2. 5-amino-6-(D-ribitylamino)uracil butanedionetransferase, EC 2.5.1.78
   4--1-D-Ribitylamino-5-aminouracil + 3-4-dihydroxy-2-butanone4-phosphate → 2 H2O + Phosphate + H+ + 6-7-Dimethyl-8--1-D-ribityllumazine  (cytosol)
   Genes: BGJBIG_07665

3. 6,7-Dimethyl-8-(1-D-ribityl)lumazine:6,7-dimethyl-8-(1-D-ribityl)lumazine 2,3-butanediyltransferase, EC 2.5.1.9
   H+ + 2 6-7-Dimethyl-8--1-D-ribityllumazine → Riboflavin + 4--1-D-Ribitylamino-5-aminouracil  (cytosol)
   Genes: BGJBIG_14930

4. ATP:riboflavin 5'-phosphotransferase, EC 2.7.1.26
   ATP + Riboflavin ⇌ ADP + FMN + H+  (cytosol)
   Genes: BGJBIG_01295

5. ATP:FMN adenylyltransferase, EC 2.7.7.2
   ATP + FMN → PPi + FAD  (cytosol)
   Genes: BGJBIG_01295

6. GTP 7,8-8,9-dihydrolase (diphosphate-forming), EC 3.5.4.25
   3 H2O + GTP → PPi + Formate + 3 H+ + 2,5-Diamino-6-(5'-phosphoribosylamino)-4-pyrimidineone  (cytosol)
   Genes: BGJBIG_00865

7. 2,5-Diamino-6-hydroxy-4-(5-phosphoribosylamino)-pyrimidine 2-aminohydrolase, EC 3.5.4.26
   H2O + H+ + 2,5-Diamino-6-(5'-phosphoribosylamino)-4-pyrimidineone → NH3 + 5-Amino-6--5-phosphoribosylaminouracil  (cytosol)
   Genes: BGJBIG_05545

8. 5-amino-6-(5-phosphoribitylamino)uracil:NADP+ 1'-oxidoreductase, EC 1.1.1.193
   NADP + 5-Amino-6--5-phosphoribitylaminouracil ⇌ NADPH + H+ + 5-Amino-6--5-phosphoribosylaminouracil  (cytosol)
   Genes: BGJBIG_05545

9. 2,5-diamino-6-ribitylamino-4(3H)-pyrimidinone 5'-phosphate deaminase, EC 3.5.4.-
   H2O + H+ + 2,5-diamino-6-ribitylamino-4(3H)-pyrimidinone 5'-phosphate → NH3 + 5-Amino-6--5-phosphoribitylaminouracil  (cytosol)
   Genes: BGJBIG_05545

10. pyrimidine phosphatase, EC 3.1.3.-, 3.1.3.104
   H2O + 5-Amino-6--5-phosphoribitylaminouracil → Phosphate + 4--1-D-Ribitylamino-5-aminouracil  (cytosol)

Subsystem: Riboflavin metabolism